Isoquinoline alkaloid biosynthesis in Vibrio cholerae serotype O1 (strain ATCC 39315 / El Tor Inaba N16961)
Subsystem of Path2Models BMID000000140885, a genome-scale metabolic model of Vibrio cholerae serotype O1 (strain ATCC 39315 / El Tor Inaba N16961). It holds 2 reactions and 3 genes.
The model assigns no subsystems; reactions are grouped by the KEGG pathway of their KEGG reaction, so a group may be only a fragment of its pathway. Arrows are two-way because the pipeline did not curate directions.

1. L-tyrosine:2-oxoglutarate aminotransferase (MNXR32524_i), EC 2.6.1.1, 2.6.1.5, 2.6.1.57, 2.6.1.9
   2-oxoglutarate + L-tyrosine zwitterion <=> 3-(4-hydroxyphenyl)pyruvate + L-glutamate  (intracellular)
   Genes: VCA0513 or VC1134 or VC1293

2. L-Tyrosine:oxygen oxidoreductase (deaminating) (MNXR14134_i), EC 1.4.3.2
   H(+) + H2O + dioxygen + L-tyrosine zwitterion <=> H(+) + NH4(+) + 3-(4-hydroxyphenyl)pyruvate + hydrogen peroxide  (intracellular)
   Genes: VC1134 or VC1293 or VCA0513

Genes: VCA0513, VC1134, VC1293